Terpenoid backbone biosynthesis in an organism or community that the file does not name
Subsystem of SRR9222324.asm1 (Gibbons-Lab/2021_microbiome_course_data), a genome-scale metabolic model of an organism or community that the file does not name. It holds 4 reactions and 2 genes.
The model file names no subsystems; reactions are grouped by the subsystem or pathway that their identifiers have in BiGG, VMH, KEGG or MetaCyc, so a group may be only a fragment of its pathway.

1. MECDPDH4E
   2-C-methyl-D-erythritol 2,4-cyclodiphosphate + Reduced ferredoxin + H+ ⇌ Oxidized ferredoxin + 1-hydroxy-2-methyl-2-(E)-butenyl 4-diphosphate + H2O  (cytosol)
   Genes: k141_17_34

2. 1-hydroxy-2-methyl-2-(E)-butenyl 4-diphosphate reductase (dmpp), EC 1.17.1.2
   1-hydroxy-2-methyl-2-(E)-butenyl 4-diphosphate + H+ + NADPH → Dimethylallyl diphosphate + H2O + NADP+  (cytosol)
   Genes: k141_39_377
   MetaNetX MNXR97525

3. 1-hydroxy-2-methyl-2-(E)-butenyl 4-diphosphate reductase (ipdp), EC 1.17.1.2
   1-hydroxy-2-methyl-2-(E)-butenyl 4-diphosphate + H+ + NADPH → H2O + Isopentenyl diphosphate + NADP+  (cytosol)
   Genes: k141_39_377
   MetaNetX MNXR100810

4. 2C-methyl-D-erythritol 2,4 cyclodiphosphate dehydratase
   2-C-methyl-D-erythritol 2,4-cyclodiphosphate + NADPH → 1-hydroxy-2-methyl-2-(E)-butenyl 4-diphosphate + H2O + NADP+  (cytosol)
   Genes: k141_17_34
   MetaNetX MNXR101451

Genes: k141_39_377, k141_17_34